# De Novo Triacylglycerol Biosynthesis TG(18:4(6Z,9Z,12Z,15Z)/20:1(11Z)/22:6(4Z,7Z,10Z,13Z,16Z,19Z)) (SMP0067311, PW068321)

Organism: Mus musculus
Category: Metabolic
Propagated by homology from PW026702

## Reactions
1. NADH + Dihydroxyacetone phosphate + Hydrogen Ion => NAD + Glycerol 3-phosphate; catalysed by Glycerol-3-phosphate dehydrogenase [NAD(+)], cytoplasmic (Gpd1)
2. Glycerol 3-phosphate + Stearidonoyl-CoA => Coenzyme A + LPA(18:4(6Z,9Z,12Z,15Z)/0:0); catalysed by Glycerol-3-phosphate acyltransferase 1, mitochondrial (Gpam)
3. Transport: LPA(18:4(6Z,9Z,12Z,15Z)/0:0) [Mitochondrial Outer Membrane] => LPA(18:4(6Z,9Z,12Z,15Z)/0:0) [Endoplasmic Reticulum Membrane]
4. Gondoyl-CoA + LPA(18:4(6Z,9Z,12Z,15Z)/0:0) => Coenzyme A + PA(18:4(6Z,9Z,12Z,15Z)/20:1(11Z)); catalysed by 1-acyl-sn-glycerol-3-phosphate acyltransferase beta (Agpat2)
5. Water + PA(18:4(6Z,9Z,12Z,15Z)/20:1(11Z)) => DG(18:4(6Z,9Z,12Z,15Z)/20:1(11Z)/0:0) + Phosphate; catalysed by Phosphatidate phosphatase LPIN1 (Lpin1)
6. Docosahexaenoyl-CoA + DG(18:4(6Z,9Z,12Z,15Z)/20:1(11Z)/0:0) => Coenzyme A + TG(18:4(6Z,9Z,12Z,15Z)/20:1(11Z)/22:6(4Z,7Z,10Z,13Z,16Z,19Z)); catalysed by Diacylglycerol O-acyltransferase 1 (Dgat1)

## Linked pathways
Glycolysis via Dihydroxyacetone phosphate

## Proteins
Diacylglycerol O-acyltransferase 1 (Dgat1, Q9Z2A7); Glycerol-3-phosphate acyltransferase 1, mitochondrial (Gpam, Q61586); Phosphatidate phosphatase LPIN1 (Lpin1, Q91ZP3); 1-acyl-sn-glycerol-3-phosphate acyltransferase beta (Agpat2, Q8K3K7); Glycerol-3-phosphate dehydrogenase [NAD(+)], cytoplasmic (Gpd1, P13707)

## Metabolites
Coenzyme A; DG(18:4(6Z,9Z,12Z,15Z)/20:1(11Z)/0:0); Dihydroxyacetone phosphate; Docosahexaenoyl-CoA; Glycerol 3-phosphate; Gondoyl-CoA; Hydrogen Ion; LPA(18:4(6Z,9Z,12Z,15Z)/0:0); NAD; NADH; PA(18:4(6Z,9Z,12Z,15Z)/20:1(11Z)); Phosphate; Stearidonoyl-CoA; TG(18:4(6Z,9Z,12Z,15Z)/20:1(11Z)/22:6(4Z,7Z,10Z,13Z,16Z,19Z)); Water

## Description
A triglyceride (TG, triacylglycerol, TAG, or triacylglyceride) is an ester derived from glycerol and three fatty acids. Triglycerides are the main constituents of body fat in humans and other animals, as well as vegetable fat. They are also present in the blood to enable the bidirectional transference of adipose fat and blood glucose from the liver, and are a major component of human skin oils (Wikipedia). De novo biosynthesis of triglycerides is also known as the phosphatidic acid pathway, and it is mainly associated with the liver and adipose tissue. All membrane-localized enzymes are coloured dark green in the image. First, dihydroxyacetone phosphate (or glycerone phosphate) from glycolysis is used by the cytosolic enzyme glycerol-3-phosphate dehydrogenase [NAD(+)] to synthesize sn-glycerol 3-phosphate. Second, the mitochondrial outer membrane enzyme glycerol-3-phosphate acyltransferase esterifies an acyl-group to the sn-1 position of sn-glycerol 3-phosphate to form 1-acyl-sn-glycerol 3-phosphate (lysophosphatidic acid or LPA). The next three steps are localized to the endoplasmic reticulum membrane. The enzyme 1-acyl-sn-glycerol-3-phosphate acyltransferase converts LPA into phosphatidic acid (1,2-diacyl-sn-glycerol 3-phosphate) by esterifying an acyl-group to the sn-2 position of the glycerol backbone. Next, magnesium-dependent phosphatidate phosphatase catalyzes the conversion of phosphatidic acid into diacylglycerol. Last, the enzyme diacylglycerol O-acyltransferase synthesizes triacylglycerol from diacylglycerol and a fatty acyl-CoA.

## References
PMID 8944226